Transport, periplasmatic in Escherichia coli ABU 83972 (part 6 of 6)
Subsystem of AGORA2 Escherichia coli ABU 83972, a genome-scale metabolic model of Escherichia coli ABU 83972, version 2.01. It holds 1146 reactions.

reaction | equation | compartment | EC | gene rule | PMID
SELtex: selenate diffusion extracellular to periplasm | selenate [extracellular space] ⇌ selenate [periplasm] | several | - | - | -
SER_Dtex: D-serine diffusion extracellular to periplasm | D-serine [extracellular space] ⇌ D-serine [periplasm] | several | - | - | -
DSERt2rpp: d_Serine transport via proton symport, periplasmatic | H+ [periplasm] + D-serine [periplasm] ⇌ H+ [cytosol] + D-serine [cytosol] | several | - | - | -
SER_Ltex: L-serine diffusion extracellular to periplasm | L-serine [extracellular space] ⇌ L-serine [periplasm] | several | - | - | -
r2471pp: Major Facilitator (Mfs) Tcdb:2.A.18.8.1, periplasmatic | H+ [periplasm] + L-serine [periplasm] → H+ [cytosol] + L-serine [cytosol] | several | - | - | -
r2526pp: Major Facilitator (Mfs) Tcdb:2.A.1.44.1, periplasmatic | L-serine [periplasm] ⇌ L-serine [cytosol] | several | - | - | -
SFND_1689_GLCtex: Nw 1689 Acyl Glucuronide diffusion extracellular to periplasm | Nw 1689 Acyl Glucuronide [extracellular space] ⇌ Nw 1689 Acyl Glucuronide [periplasm] | several | - | - | -
SFND_1689_GLCt2pp: Glucuronate transport in via proton symport Nw 1689 Acyl Glucuronide, periplasmatic | H+ [periplasm] + Nw 1689 Acyl Glucuronide [periplasm] → H+ [cytosol] + Nw 1689 Acyl Glucuronide [cytosol] | several | - | - | -
SFND_1689tepp: beta-glucuronidase reaction product export Nw 1689 (N-Dealkylated Safinamide), periplasmatic | Nw 1689 (N-Dealkylated Safinamide) [cytosol] → Nw 1689 (N-Dealkylated Safinamide) [periplasm] | several | - | - | -
SFND_1689tex: Nw 1689 (N-Dealkylated Safinamide) diffusion extracellular to periplasm | Nw 1689 (N-Dealkylated Safinamide) [extracellular space] ⇌ Nw 1689 (N-Dealkylated Safinamide) [periplasm] | several | - | - | -
SFTZ_GLCtex: Sulfathiazole Glucuronide diffusion extracellular to periplasm | Sulfathiazole Glucuronide [extracellular space] ⇌ Sulfathiazole Glucuronide [periplasm] | several | - | - | -
SFTZ_GLCt2pp: Glucuronate transport in via proton symport Sulfathiazole Glucuronide, periplasmatic | H+ [periplasm] + Sulfathiazole Glucuronide [periplasm] → H+ [cytosol] + Sulfathiazole Glucuronide [cytosol] | several | - | - | -
SFTZtepp: beta-glucuronidase reaction product export Sulfathiazole, periplasmatic | Sulfathiazole [cytosol] → Sulfathiazole [periplasm] | several | - | - | -
SFTZtex: Sulfathiazole diffusion extracellular to periplasm | Sulfathiazole [extracellular space] ⇌ Sulfathiazole [periplasm] | several | - | - | -
SHEMEtex: Siroheme diffusion extracellular to periplasm | Siroheme [extracellular space] ⇌ Siroheme [periplasm] | several | - | - | -
SHEMEabcpp: Siroheme transport via ABC system, periplasmatic | ATP [cytosol] + H2O [cytosol] + Siroheme [periplasm] → ADP [cytosol] + H+ [cytosol] + phosphate [cytosol] + Siroheme [cytosol] | several | - | - | -
SIMVGLUCtex: simvastatin-acyl-glucuronide diffusion extracellular to periplasm | simvastatin-acyl-glucuronide [extracellular space] ⇌ simvastatin-acyl-glucuronide [periplasm] | several | - | - | -
SIMVGLUCt2pp: Glucuronate transport in via proton symport simvastatin-acyl-glucuronide, periplasmatic | H+ [periplasm] + simvastatin-acyl-glucuronide [periplasm] → H+ [cytosol] + simvastatin-acyl-glucuronide [cytosol] | several | - | - | -
SMAP_GLCtex: 2-Sulfamoylacetylphenol Glucuronide diffusion extracellular to periplasm | 2-Sulfamoylacetylphenol Glucuronide [extracellular space] ⇌ 2-Sulfamoylacetylphenol Glucuronide [periplasm] | several | - | - | -
SMAP_GLCt2pp: Glucuronate transport in via proton symport 2-Sulfamoylacetylphenol Glucuronide, periplasmatic | H+ [periplasm] + 2-Sulfamoylacetylphenol Glucuronide [periplasm] → H+ [cytosol] + 2-Sulfamoylacetylphenol Glucuronide [cytosol] | several | - | - | -
SMAPtepp: beta-glucuronidase reaction product export 2-Sulfamoylacetylphenol, periplasmatic | 2-Sulfamoylacetylphenol [cytosol] → 2-Sulfamoylacetylphenol [periplasm] | several | - | - | -
SMAPtex: 2-Sulfamoylacetylphenol diffusion extracellular to periplasm | 2-Sulfamoylacetylphenol [extracellular space] ⇌ 2-Sulfamoylacetylphenol [periplasm] | several | - | - | -
SMVACIDtepp: beta-glucuronidase reaction product export simvastatin dihydroxy acid form, periplasmatic | simvastatin dihydroxy acid form [cytosol] → simvastatin dihydroxy acid form [periplasm] | several | - | - | -
SMVACIDtex: simvastatin dihydroxy acid form diffusion extracellular to periplasm | simvastatin dihydroxy acid form [extracellular space] ⇌ simvastatin dihydroxy acid form [periplasm] | several | - | - | -
SN38Gtex: SN38 glucuronide diffusion extracellular to periplasm | SN38 glucuronide [extracellular space] ⇌ SN38 glucuronide [periplasm] | several | - | - | -
SN38Gt2pp: Glucuronate transport in via proton symport SN38 glucuronide, periplasmatic | H+ [periplasm] + SN38 glucuronide [periplasm] → H+ [cytosol] + SN38 glucuronide [cytosol] | several | - | - | -
SN38tepp: beta-glucuronidase reaction product export SN-38 (active metabolite of irinotecan), periplasmatic | SN-38 [cytosol] → SN-38 [periplasm] | several | - | - | -
SN38tex: SN-38 diffusion extracellular to periplasm | SN-38 [extracellular space] ⇌ SN-38 [periplasm] | several | - | - | -
SO4tex: sulfate diffusion extracellular to periplasm | sulfate [extracellular space] ⇌ sulfate [periplasm] | several | - | - | -
SO4t2pp: sulfate transport in via proton symport, periplasmatic | H+ [periplasm] + sulfate [periplasm] ⇌ H+ [cytosol] + sulfate [cytosol] | several | - | - | -
SULabcpp: sulfate transport via ABC system, periplasmatic | ATP [cytosol] + H2O [cytosol] + sulfate [periplasm] → ADP [cytosol] + H+ [cytosol] + phosphate [cytosol] + sulfate [cytosol] | several | 3.6.3.25 | - | -
SPMDtex: Spermidine diffusion extracellular to periplasm | Spermidine [extracellular space] ⇌ Spermidine [periplasm] | several | - | - | -
SPMDabcpp: spermidine transport via ABC system, periplasmatic | ATP [cytosol] + H2O [cytosol] + Spermidine [periplasm] → ADP [cytosol] + H+ [cytosol] + phosphate [cytosol] + Spermidine [cytosol] | several | 3.6.3.31 | - | -
SPMDtex2pp: spermidine excretion (cytosol to extracellular), periplasmatic | Spermidine [cytosol] → Spermidine [periplasm] | several | - | - | -
SPZ_GLCtex: Sulfinpyrazone Glucuronide diffusion extracellular to periplasm | Sulfinpyrazone Glucuronide [extracellular space] ⇌ Sulfinpyrazone Glucuronide [periplasm] | several | - | - | -
SPZ_GLCt2pp: Glucuronate transport in via proton symport Sulfinpyrazone Glucuronide, periplasmatic | H+ [periplasm] + Sulfinpyrazone Glucuronide [periplasm] → H+ [cytosol] + Sulfinpyrazone Glucuronide [cytosol] | several | - | - | -
SPZ_SFN_GLCtex: Sulfinpyrazone Sulfone Glucuronide diffusion extracellular to periplasm | Sulfinpyrazone Sulfone Glucuronide [extracellular space] ⇌ Sulfinpyrazone Sulfone Glucuronide [periplasm] | several | - | - | -
SPZ_SFN_GLCt2pp: Glucuronate transport in via proton symport Sulfinpyrazone Sulfone Glucuronide, periplasmatic | H+ [periplasm] + Sulfinpyrazone Sulfone Glucuronide [periplasm] → H+ [cytosol] + Sulfinpyrazone Sulfone Glucuronide [cytosol] | several | - | - | -
SPZ_SFNtepp: beta-glucuronidase reaction product export Sulfinpyrazone Sulfone, periplasmatic | Sulfinpyrazone Sulfone [cytosol] → Sulfinpyrazone Sulfone [periplasm] | several | - | - | -
SPZ_SFNtex: Sulfinpyrazone Sulfone diffusion extracellular to periplasm | Sulfinpyrazone Sulfone [extracellular space] ⇌ Sulfinpyrazone Sulfone [periplasm] | several | - | - | -
SPZtepp: beta-glucuronidase reaction product export Sulfinpyrazone, periplasmatic | Sulfinpyrazone [cytosol] → Sulfinpyrazone [periplasm] | several | - | - | -
SPZtex: Sulfinpyrazone diffusion extracellular to periplasm | Sulfinpyrazone [extracellular space] ⇌ Sulfinpyrazone [periplasm] | several | - | - | -
STG_M3tex: Sitagliptin M3 (Ether Glucuronide Conjugate Of A Hydroxylated Derivative) diffusion extracellular to periplasm | Sitagliptin M3 (Ether Glucuronide Conjugate Of A Hydroxylated Derivative) [extracellular space] ⇌ Sitagliptin M3 (Ether Glucuronide Conjugate Of A Hydroxylated Derivative) [periplasm] | several | - | - | -
STG_M3t2pp: Glucuronate transport in via proton symport Sitagliptin M3 (Ether Glucuronide Conjugate Of A Hydroxylated Derivative), periplasm... <Preview truncated at 128 characters> | H+ [periplasm] + Sitagliptin M3 (Ether Glucuronide Conjugate Of A Hydroxylated Derivative) [periplasm] → H+ [cytosol] + Sitagliptin M3 (Ether Glucuronide Conjugate Of A Hydroxylated Derivative) [cytosol] | several | - | - | -
STG_M4tex: Sitagliptin M4 (N-Carbomyl Glucuronide Conjugate) diffusion extracellular to periplasm | Sitagliptin M4 (N-Carbomyl Glucuronide Conjugate) [extracellular space] ⇌ Sitagliptin M4 (N-Carbomyl Glucuronide Conjugate) [periplasm] | several | - | - | -
STG_M4t2pp: Glucuronate transport in via proton symport Sitagliptin M4 (N-Carbomyl Glucuronide Conjugate), periplasmatic | H+ [periplasm] + Sitagliptin M4 (N-Carbomyl Glucuronide Conjugate) [periplasm] → H+ [cytosol] + Sitagliptin M4 (N-Carbomyl Glucuronide Conjugate) [cytosol] | several | - | - | -
STGtepp: beta-glucuronidase reaction product export Sitagliptin, periplasmatic | Sitagliptin [cytosol] → Sitagliptin [periplasm] | several | - | - | -
STGtex: Sitagliptin diffusion extracellular to periplasm | Sitagliptin [extracellular space] ⇌ Sitagliptin [periplasm] | several | - | - | -
STYStex: Stachyose diffusion extracellular to periplasm | Stachyose [extracellular space] ⇌ Stachyose [periplasm] | several | - | - | -
STYSabcpp: stachyose transport via ABC system (import), periplasmatic | ATP [cytosol] + H2O [cytosol] + Stachyose [periplasm] → ADP [cytosol] + H+ [cytosol] + phosphate [cytosol] + Stachyose [cytosol] | several | - | - | -
SUCRtex: Sucrose diffusion extracellular to periplasm | Sucrose [extracellular space] ⇌ Sucrose [periplasm] | several | - | - | -
SUCptspp: sucrose transport via PEP:Pyr PTS, periplasmatic | Phosphoenolpyruvate [cytosol] + Sucrose [periplasm] → Pyruvate [cytosol] + Sucrose 6-phosphate [cytosol] | several | - | - | -
SULFACtex: sulfoacetate diffusion extracellular to periplasm | sulfoacetate [extracellular space] ⇌ sulfoacetate [periplasm] | several | - | - | -
SULFACabcpp: sulfoacetate transport via ABC system, periplasmatic | ATP [cytosol] + H2O [cytosol] + sulfoacetate [periplasm] → ADP [cytosol] + H+ [cytosol] + phosphate [cytosol] + sulfoacetate [cytosol] | several | - | - | -
S_4OH_WARF_GLCtex: S-4-Hydroxywarfarin Glucuronate diffusion extracellular to periplasm | S-4-Hydroxywarfarin Glucuronate [extracellular space] ⇌ S-4-Hydroxywarfarin Glucuronate [periplasm] | several | - | - | -
S_4OH_WARF_GLCt2pp: Glucuronate transport in via proton symport S-4-Hydroxywarfarin Glucuronate, periplasmatic | S-4-Hydroxywarfarin Glucuronate [periplasm] + H+ [periplasm] → S-4-Hydroxywarfarin Glucuronate [cytosol] + H+ [cytosol] | several | - | - | -
S_4OH_WARFtepp: beta-glucuronidase reaction product export S-4-Hydroxywarfarin, periplasmatic | S-4-Hydroxywarfarin [cytosol] → S-4-Hydroxywarfarin [periplasm] | several | - | - | -
S_4OH_WARFtex: S-4-Hydroxywarfarin diffusion extracellular to periplasm | S-4-Hydroxywarfarin [extracellular space] ⇌ S-4-Hydroxywarfarin [periplasm] | several | - | - | -
S_6OH_WARF_GLCtex: S-6-Hydroxywarfarin Glucuronate diffusion extracellular to periplasm | S-6-Hydroxywarfarin Glucuronate [extracellular space] ⇌ S-6-Hydroxywarfarin Glucuronate [periplasm] | several | - | - | -
S_6OH_WARF_GLCt2pp: Glucuronate transport in via proton symport S-6-Hydroxywarfarin Glucuronate, periplasmatic | S-6-Hydroxywarfarin Glucuronate [periplasm] + H+ [periplasm] → S-6-Hydroxywarfarin Glucuronate [cytosol] + H+ [cytosol] | several | - | - | -
S_6OH_WARFtepp: beta-glucuronidase reaction product export S-6-Hydroxywarfarin, periplasmatic | S-6-Hydroxywarfarin [cytosol] → S-6-Hydroxywarfarin [periplasm] | several | - | - | -
S_6OH_WARFtex: S-6-Hydroxywarfarin diffusion extracellular to periplasm | S-6-Hydroxywarfarin [extracellular space] ⇌ S-6-Hydroxywarfarin [periplasm] | several | - | - | -
TAGURtex: D-Tagaturonate diffusion extracellular to periplasm | D-Tagaturonate [extracellular space] ⇌ D-Tagaturonate [periplasm] | several | - | - | -
TAGURabcpp: D-Tagaturonate transport via ABC system, periplasmatic | ATP [cytosol] + H2O [cytosol] + D-Tagaturonate [periplasm] → ADP [cytosol] + H+ [cytosol] + phosphate [cytosol] + D-Tagaturonate [cytosol] | several | - | - | -
TATtex: N-(2-Methyl-3-Chlorophenyl)-Anthranilic Acid diffusion extracellular to periplasm | N-(2-Methyl-3-Chlorophenyl)-Anthranilic Acid [extracellular space] ⇌ N-(2-Methyl-3-Chlorophenyl)-Anthranilic Acid [periplasm] | several | - | - | -
TATt2pp: Glucuronate transport in via proton symport N-(2-Methyl-3-Chlorophenyl)-Anthranilic Acid, periplasmatic | H+ [periplasm] + N-(2-Methyl-3-Chlorophenyl)-Anthranilic Acid [periplasm] → H+ [cytosol] + N-(2-Methyl-3-Chlorophenyl)-Anthranilic Acid [cytosol] | several | - | - | -
TAURtex: Taurine diffusion extracellular to periplasm | Taurine [extracellular space] ⇌ Taurine [periplasm] | several | - | - | -
TAURabcpp: taurine transport via ABC system, periplasmatic | ATP [cytosol] + H2O [cytosol] + Taurine [periplasm] → ADP [cytosol] + H+ [cytosol] + phosphate [cytosol] + Taurine [cytosol] | several | 3.6.3.36 | - | -
TCHOLAtex: Taurocholate diffusion extracellular to periplasm | taurocholate [extracellular space] ⇌ taurocholate [periplasm] | several | - | - | -
TDCHOLAtex: taurochenodeoxycholate diffusion extracellular to periplasm | taurochenodeoxycholate [extracellular space] ⇌ taurochenodeoxycholate [periplasm] | several | - | - | -
TDECHOLAtex: Taurodeoxycholic acid diffusion extracellular to periplasm | Taurodeoxycholic acid [extracellular space] ⇌ Taurodeoxycholic acid [periplasm] | several | - | - | -
TGZ_GLCtex: Troglitazone Glucuronide diffusion extracellular to periplasm | Troglitazone Glucuronide [extracellular space] ⇌ Troglitazone Glucuronide [periplasm] | several | - | - | -
TGZ_GLCt2pp: Glucuronate transport in via proton symport Troglitazone Glucuronide, periplasmatic | H+ [periplasm] + Troglitazone Glucuronide [periplasm] → H+ [cytosol] + Troglitazone Glucuronide [cytosol] | several | - | - | -
TGZtepp: beta-glucuronidase reaction product export Troglitazone, periplasmatic | Troglitazone [cytosol] → Troglitazone [periplasm] | several | - | - | -
TGZtex: Troglitazone diffusion extracellular to periplasm | Troglitazone [extracellular space] ⇌ Troglitazone [periplasm] | several | - | - | -
THFtepp: Tetrahydrofolate secretion, periplasmatic | 5,6,7,8-Tetrahydrofolate [cytosol] → 5,6,7,8-Tetrahydrofolate [periplasm] | several | - | - | -
THFtex: 5,6,7,8-Tetrahydrofolate diffusion extracellular to periplasm | 5,6,7,8-Tetrahydrofolate [extracellular space] ⇌ 5,6,7,8-Tetrahydrofolate [periplasm] | several | - | - | -
THMtex: Thiamin diffusion extracellular to periplasm | Thiamin [extracellular space] ⇌ Thiamin [periplasm] | several | - | - | -
THMabcpp: thiamine transport via ABC system, periplasmatic | ATP [cytosol] + H2O [cytosol] + Thiamin [periplasm] → ADP [cytosol] + H+ [cytosol] + phosphate [cytosol] + Thiamin [cytosol] | several | - | - | -
THMt3pp: Thiamine Transport in via Proton Antiport, periplasmatic | H+ [cytosol] + Thiamin [periplasm] ⇌ H+ [periplasm] + Thiamin [cytosol] | several | - | - | -
THR_Ltex: L-threonine diffusion extracellular to periplasm | L-threonine [extracellular space] ⇌ L-threonine [periplasm] | several | - | - | -
THRt2rpp: L-threonine reversible transport via proton symport, periplasmatic | H+ [periplasm] + L-threonine [periplasm] ⇌ H+ [cytosol] + L-threonine [cytosol] | several | - | - | -
THSACMPtepp: beta-glucuronidase reaction product export thiomethyl-sulphoxide-conjugate-acetaminophen, periplasmatic | thiomethyl-sulphoxide-conjugate-acetaminophen [cytosol] → thiomethyl-sulphoxide-conjugate-acetaminophen [periplasm] | several | - | - | -
THSACMPtex: thiomethyl-sulphoxide-conjugate-acetaminophen diffusion extracellular to periplasm | thiomethyl-sulphoxide-conjugate-acetaminophen [extracellular space] ⇌ thiomethyl-sulphoxide-conjugate-acetaminophen [periplasm] | several | - | - | -
THYMDtex: Thymidine diffusion extracellular to periplasm | Thymidine [extracellular space] ⇌ Thymidine [periplasm] | several | - | - | -
THMDt2rpp: Thymidine Transport in via Proton Symport Reversible, periplasmatic | H+ [periplasm] + Thymidine [periplasm] ⇌ H+ [cytosol] + Thymidine [cytosol] | several | - | - | -
TLF_A_1Atepp: beta-glucuronidase reaction product export Tolfenamic Acid 1A, periplasmatic | Tolfenamic Acid 1A [cytosol] → Tolfenamic Acid 1A [periplasm] | several | - | - | -
TLF_A_1Atex: Tolfenamic Acid 1A diffusion extracellular to periplasm | Tolfenamic Acid 1A [extracellular space] ⇌ Tolfenamic Acid 1A [periplasm] | several | - | - | -
TLF_A_1Btepp: beta-glucuronidase reaction product export Tolfenamic Acid 1B, periplasmatic | Tolfenamic Acid 1B [cytosol] → Tolfenamic Acid 1B [periplasm] | several | - | - | -
TLF_A_1Btex: Tolfenamic Acid 1B diffusion extracellular to periplasm | Tolfenamic Acid 1B [extracellular space] ⇌ Tolfenamic Acid 1B [periplasm] | several | - | - | -
TLF_A_1Xtepp: beta-glucuronidase reaction product export Tolfenamic Acid 1X, periplasmatic | Tolfenamic Acid 1X [cytosol] → Tolfenamic Acid 1X [periplasm] | several | - | - | -
TLF_A_1Xtex: Tolfenamic Acid 1X diffusion extracellular to periplasm | Tolfenamic Acid 1X [extracellular space] ⇌ Tolfenamic Acid 1X [periplasm] | several | - | - | -
TLF_A_2Atepp: beta-glucuronidase reaction product export Tolfenamic Acid 2A, periplasmatic | Tolfenamic Acid 2A [cytosol] → Tolfenamic Acid 2A [periplasm] | several | - | - | -
TLF_A_2Atex: Tolfenamic Acid 2A diffusion extracellular to periplasm | Tolfenamic Acid 2A [extracellular space] ⇌ Tolfenamic Acid 2A [periplasm] | several | - | - | -
TLF_A_2tepp: beta-glucuronidase reaction product export Tolfenamic Acid 2, periplasmatic | Tolfenamic Acid 2 [cytosol] → Tolfenamic Acid 2 [periplasm] | several | - | - | -
TLF_A_2tex: Tolfenamic Acid 2 diffusion extracellular to periplasm | Tolfenamic Acid 2 [extracellular space] ⇌ Tolfenamic Acid 2 [periplasm] | several | - | - | -
TLF_A_3tepp: beta-glucuronidase reaction product export Tolfenamic Acid 3, periplasmatic | Tolfenamic Acid 3 [cytosol] → Tolfenamic Acid 3 [periplasm] | several | - | - | -
TLF_A_3tex: Tolfenamic Acid 3 diffusion extracellular to periplasm | Tolfenamic Acid 3 [extracellular space] ⇌ Tolfenamic Acid 3 [periplasm] | several | - | - | -
TLF_A_4tepp: beta-glucuronidase reaction product export Tolfenamic Acid 4, periplasmatic | Tolfenamic Acid 4 [cytosol] → Tolfenamic Acid 4 [periplasm] | several | - | - | -
TLF_A_4tex: Tolfenamic Acid 4 diffusion extracellular to periplasm | Tolfenamic Acid 4 [extracellular space] ⇌ Tolfenamic Acid 4 [periplasm] | several | - | - | -
TLF_A_M1tex: N-(2-Hydroxymethyl-3-Chlorophenyl)-Anthranilic Acid  diffusion extracellular to periplasm | N-(2-Hydroxymethyl-3-Chlorophenyl)-Anthranilic Acid [extracellular space] ⇌ N-(2-Hydroxymethyl-3-Chlorophenyl)-Anthranilic Acid [periplasm] | several | - | - | -
TLF_A_M1t2pp: Glucuronate transport in via proton symport N-(2-Hydroxymethyl-3-Chlorophenyl)-Anthranilic Acid, periplasmatic | H+ [periplasm] + N-(2-Hydroxymethyl-3-Chlorophenyl)-Anthranilic Acid [periplasm] → H+ [cytosol] + N-(2-Hydroxymethyl-3-Chlorophenyl)-Anthranilic Acid [cytosol] | several | - | - | -
TLF_A_M2tex: N-(2-Hydroxymethyl-3-Chloro-4-Hydroxyphenyl)-Anthranilic Acid  diffusion extracellular to periplasm | N-(2-Hydroxymethyl-3-Chloro-4-Hydroxyphenyl)-Anthranilic Acid [extracellular space] ⇌ N-(2-Hydroxymethyl-3-Chloro-4-Hydroxyphenyl)-Anthranilic Acid [periplasm] | several | - | - | -
TLF_A_M2t2pp: Glucuronate transport in via proton symport N-(2-Hydroxymethyl-3-Chloro-4-Hydroxyphenyl)-Anthranilic Acid, periplasmatic | H+ [periplasm] + N-(2-Hydroxymethyl-3-Chloro-4-Hydroxyphenyl)-Anthranilic Acid [periplasm] → H+ [cytosol] + N-(2-Hydroxymethyl-3-Chloro-4-Hydroxyphenyl)-Anthranilic Acid [cytosol] | several | - | - | -
TLF_A_M3tex: N-(2-Formyl-3-Chlorophenyl) Anthranilic Acid  diffusion extracellular to periplasm | N-(2-Formyl-3-Chlorophenyl) Anthranilic Acid [extracellular space] ⇌ N-(2-Formyl-3-Chlorophenyl) Anthranilic Acid [periplasm] | several | - | - | -
TLF_A_M3t2pp: Glucuronate transport in via proton symport N-(2-Formyl-3-Chlorophenyl) Anthranilic Acid, periplasmatic | H+ [periplasm] + N-(2-Formyl-3-Chlorophenyl) Anthranilic Acid [periplasm] → H+ [cytosol] + N-(2-Formyl-3-Chlorophenyl) Anthranilic Acid [cytosol] | several | - | - | -
TLF_A_M4Atex: Tolfenamic Acid M4A diffusion extracellular to periplasm | Tolfenamic Acid M4A [extracellular space] ⇌ Tolfenamic Acid M4A [periplasm] | several | - | - | -
TLF_A_M4At2pp: Glucuronate transport in via proton symport Tolfenamic Acid M4A, periplasmatic | H+ [periplasm] + Tolfenamic Acid M4A [periplasm] → H+ [cytosol] + Tolfenamic Acid M4A [cytosol] | several | - | - | -
TLF_A_M4tex: N-(2-Methyl-3- Chloro-4-Hydroxyphenyl)-Anthranilic Acid  diffusion extracellular to periplasm | N-(2-Methyl-3- Chloro-4-Hydroxyphenyl)-Anthranilic Acid [extracellular space] ⇌ N-(2-Methyl-3- Chloro-4-Hydroxyphenyl)-Anthranilic Acid [periplasm] | several | - | - | -
TLF_A_M4t2pp: Glucuronate transport in via proton symport N-(2-Methyl-3- Chloro-4-Hydroxyphenyl)-Anthranilic Acid, periplasmatic | H+ [periplasm] + N-(2-Methyl-3- Chloro-4-Hydroxyphenyl)-Anthranilic Acid [periplasm] → H+ [cytosol] + N-(2-Methyl-3- Chloro-4-Hydroxyphenyl)-Anthranilic Acid [cytosol] | several | - | - | -
TLF_A_M5Atex: Tolfenamic Acid M5A diffusion extracellular to periplasm | Tolfenamic Acid M5A [extracellular space] ⇌ Tolfenamic Acid M5A [periplasm] | several | - | - | -
TLF_A_M5At2pp: Glucuronate transport in via proton symport Tolfenamic Acid M5A, periplasmatic | H+ [periplasm] + Tolfenamic Acid M5A [periplasm] → H+ [cytosol] + Tolfenamic Acid M5A [cytosol] | several | - | - | -
TLF_A_M5Btex: Tolfenamic Acid M5B diffusion extracellular to periplasm | Tolfenamic Acid M5B [extracellular space] ⇌ Tolfenamic Acid M5B [periplasm] | several | - | - | -
TLF_A_M5Bt2pp: Glucuronate transport in via proton symport Tolfenamic Acid M5B, periplasmatic | H+ [periplasm] + Tolfenamic Acid M5B [periplasm] → H+ [cytosol] + Tolfenamic Acid M5B [cytosol] | several | - | - | -
TLF_A_M5tex: N-(2-Methyl-3-Chloro-5-Hydroxyphenyl)-Anthranilic Acid  diffusion extracellular to periplasm | N-(2-Methyl-3-Chloro-5-Hydroxyphenyl)-Anthranilic Acid [extracellular space] ⇌ N-(2-Methyl-3-Chloro-5-Hydroxyphenyl)-Anthranilic Acid [periplasm] | several | - | - | -
TLF_A_M5t2pp: Glucuronate transport in via proton symport N-(2-Methyl-3-Chloro-5-Hydroxyphenyl)-Anthranilic Acid, periplasmatic | H+ [periplasm] + N-(2-Methyl-3-Chloro-5-Hydroxyphenyl)-Anthranilic Acid [periplasm] → H+ [cytosol] + N-(2-Methyl-3-Chloro-5-Hydroxyphenyl)-Anthranilic Acid [cytosol] | several | - | - | -
TLF_A_M5tepp: beta-glucuronidase reaction product export N-(2-Methyl-3-Chloro-5-Hydroxyphenyl)-Anthranilic Acid, periplasmatic | N-(2-Methyl-3-Chloro-5-Hydroxyphenyl)-Anthranilic Acid [cytosol] → N-(2-Methyl-3-Chloro-5-Hydroxyphenyl)-Anthranilic Acid [periplasm] | several | - | - | -
TLF_A_M6tex: N-(2-Carboxy-3-Chlorophenyl)-Anthranilic Acid  diffusion extracellular to periplasm | N-(2-Carboxy-3-Chlorophenyl)-Anthranilic Acid [extracellular space] ⇌ N-(2-Carboxy-3-Chlorophenyl)-Anthranilic Acid [periplasm] | several | - | - | -
TLF_A_M6t2pp: Glucuronate transport in via proton symport N-(2-Carboxy-3-Chlorophenyl)-Anthranilic Acid, periplasmatic | H+ [periplasm] + N-(2-Carboxy-3-Chlorophenyl)-Anthranilic Acid [periplasm] → H+ [cytosol] + N-(2-Carboxy-3-Chlorophenyl)-Anthranilic Acid [cytosol] | several | - | - | -
TLF_A_M9tex: N-(2-Methyl-3-Chloro-4-Metoxyphenyl)-Anthranilic Acid  diffusion extracellular to periplasm | N-(2-Methyl-3-Chloro-4-Metoxyphenyl)-Anthranilic Acid [extracellular space] ⇌ N-(2-Methyl-3-Chloro-4-Metoxyphenyl)-Anthranilic Acid [periplasm] | several | - | - | -
TLF_A_M9t2pp: Glucuronate transport in via proton symport N-(2-Methyl-3-Chloro-4-Metoxyphenyl)-Anthranilic Acid, periplasmatic | H+ [periplasm] + N-(2-Methyl-3-Chloro-4-Metoxyphenyl)-Anthranilic Acid [periplasm] → H+ [cytosol] + N-(2-Methyl-3-Chloro-4-Metoxyphenyl)-Anthranilic Acid [cytosol] | several | - | - | -
TLF_Atepp: beta-glucuronidase reaction product export Tolfenamic Acid, periplasmatic | Tolfenamic Acid [cytosol] → Tolfenamic Acid [periplasm] | several | - | - | -
TLF_Atex: Tolfenamic Acid diffusion extracellular to periplasm | Tolfenamic Acid [extracellular space] ⇌ Tolfenamic Acid [periplasm] | several | - | - | -
TLMS_GLCtex: Telmisartan Glucuronide diffusion extracellular to periplasm | Telmisartan Glucuronide [extracellular space] ⇌ Telmisartan Glucuronide [periplasm] | several | - | - | -
TLMS_GLCt2pp: Glucuronate transport in via proton symport Telmisartan Glucuronide, periplasmatic | H+ [periplasm] + Telmisartan Glucuronide [periplasm] → H+ [cytosol] + Telmisartan Glucuronide [cytosol] | several | - | - | -
TLMStepp: beta-glucuronidase reaction product export Telmisartan, periplasmatic | Telmisartan [cytosol] → Telmisartan [periplasm] | several | - | - | -
TLMStex: Telmisartan diffusion extracellular to periplasm | Telmisartan [extracellular space] ⇌ Telmisartan [periplasm] | several | - | - | -
TMACMPtepp: beta-glucuronidase reaction product export thiomethyl-conjugate-acetaminophen, periplasmatic | thiomethyl-conjugate-acetaminophen [cytosol] → thiomethyl-conjugate-acetaminophen [periplasm] | several | - | - | -
TMACMPtex: thiomethyl-conjugate-acetaminophen diffusion extracellular to periplasm | thiomethyl-conjugate-acetaminophen [extracellular space] ⇌ thiomethyl-conjugate-acetaminophen [periplasm] | several | - | - | -
TMAOtex: Trimethylamine N-oxide diffusion extracellular to periplasm | Trimethylamine N-oxide [extracellular space] ⇌ Trimethylamine N-oxide [periplasm] | several | - | - | -
TMAtex: trimethylamine diffusion extracellular to periplasm | trimethylamine [extracellular space] ⇌ trimethylamine [periplasm] | several | - | - | -
TOLCP_AC_GLCtex: Tolcapone N-Acetyl Amino Glucuronide diffusion extracellular to periplasm | Tolcapone N-Acetyl Amino Glucuronide [extracellular space] ⇌ Tolcapone N-Acetyl Amino Glucuronide [periplasm] | several | - | - | -
TOLCP_AC_GLCt2pp: Glucuronate transport in via proton symport Tolcapone N-Acetyl Amino Glucuronide, periplasmatic | H+ [periplasm] + Tolcapone N-Acetyl Amino Glucuronide [periplasm] → H+ [cytosol] + Tolcapone N-Acetyl Amino Glucuronide [cytosol] | several | - | - | -
TOLCP_ACtepp: beta-glucuronidase reaction product export Tolcapone N-Acetyl Amino Metabolite, periplasmatic | Tolcapone N-Acetyl Amino Metabolite [cytosol] → Tolcapone N-Acetyl Amino Metabolite [periplasm] | several | - | - | -
TOLCP_ACtex: Tolcapone N-Acetyl Amino Metabolite diffusion extracellular to periplasm | Tolcapone N-Acetyl Amino Metabolite [extracellular space] ⇌ Tolcapone N-Acetyl Amino Metabolite [periplasm] | several | - | - | -
TOLCP_AM_GLCtex: Tolcapone Amine Glucuronide diffusion extracellular to periplasm | Tolcapone Amine Glucuronide [extracellular space] ⇌ Tolcapone Amine Glucuronide [periplasm] | several | - | - | -
TOLCP_AM_GLCt2pp: Glucuronate transport in via proton symport Tolcapone Amine Glucuronide, periplasmatic | H+ [periplasm] + Tolcapone Amine Glucuronide [periplasm] → H+ [cytosol] + Tolcapone Amine Glucuronide [cytosol] | several | - | - | -
TOLCP_AMtepp: beta-glucuronidase reaction product export Tolcapone Amine Derivative, periplasmatic | Tolcapone Amine Derivative [cytosol] → Tolcapone Amine Derivative [periplasm] | several | - | - | -
TOLCP_AMtex: Tolcapone Amine Derivative diffusion extracellular to periplasm | Tolcapone Amine Derivative [extracellular space] ⇌ Tolcapone Amine Derivative [periplasm] | several | - | - | -
TOLCP_GLCtex: Tolcapone 3-Beta-D-Glucuronide diffusion extracellular to periplasm | Tolcapone 3-Beta-D-Glucuronide [extracellular space] ⇌ Tolcapone 3-Beta-D-Glucuronide [periplasm] | several | - | - | -
TOLCP_GLCt2pp: Glucuronate transport in via proton symport Tolcapone 3-Beta-D-Glucuronide, periplasmatic | H+ [periplasm] + Tolcapone 3-Beta-D-Glucuronide [periplasm] → H+ [cytosol] + Tolcapone 3-Beta-D-Glucuronide [cytosol] | several | - | - | -
TOLCPtepp: beta-glucuronidase reaction product export Tolcapone?Ñ?è, periplasmatic | Tolcapone [cytosol] → Tolcapone [periplasm] | several | - | - | -
TOLCPtex: Tolcapone?Ñ?è diffusion extracellular to periplasm | Tolcapone [extracellular space] ⇌ Tolcapone [periplasm] | several | - | - | -
TPNOHtepp: beta-glucuronidase reaction product export Tempol Hydroxylamine, periplasmatic | Tempol Hydroxylamine [cytosol] → Tempol Hydroxylamine [periplasm] | several | - | - | -
TPNOHtex: Tempol Hydroxylamine diffusion extracellular to periplasm | Tempol Hydroxylamine [extracellular space] ⇌ Tempol Hydroxylamine [periplasm] | several | - | - | -
TPNO_1GLC_4Gtex: Tempol 1-O-Glucuronide And 4-O-Glucoside diffusion extracellular to periplasm | Tempol 1-O-Glucuronide And 4-O-Glucoside [extracellular space] ⇌ Tempol 1-O-Glucuronide And 4-O-Glucoside [periplasm] | several | - | - | -
TPNO_1GLC_4Gt2pp: Glucuronate transport in via proton symport Tempol 1-O-Glucuronide And 4-O-Glucoside, periplasmatic | H+ [periplasm] + Tempol 1-O-Glucuronide And 4-O-Glucoside [periplasm] → H+ [cytosol] + Tempol 1-O-Glucuronide And 4-O-Glucoside [cytosol] | several | - | - | -
TPNO_4GLCtex: Tempol 4-O-Glucuronide diffusion extracellular to periplasm | Tempol 4-O-Glucuronide [extracellular space] ⇌ Tempol 4-O-Glucuronide [periplasm] | several | - | - | -
TPNO_4GLCt2pp: Glucuronate transport in via proton symport Tempol 4-O-Glucuronide, periplasmatic | H+ [periplasm] + Tempol 4-O-Glucuronide [periplasm] → H+ [cytosol] + Tempol 4-O-Glucuronide [cytosol] | several | - | - | -
TPNO_4Gtepp: beta-glucuronidase reaction product export Tempol 4-O-Glucoside, periplasmatic | Tempol 4-O-Glucoside [cytosol] → Tempol 4-O-Glucoside [periplasm] | several | - | - | -
TPNO_4Gtex: Tempol 4-O-Glucoside diffusion extracellular to periplasm | Tempol 4-O-Glucoside [extracellular space] ⇌ Tempol 4-O-Glucoside [periplasm] | several | - | - | -
TREtex: Trehalose diffusion extracellular to periplasm | Trehalose [extracellular space] ⇌ Trehalose [periplasm] | several | - | - | -
TREptspp: trehalose transport via PEP:Pyr PTS, periplasmatic | Phosphoenolpyruvate [cytosol] + Trehalose [periplasm] → Pyruvate [cytosol] + alpha,alpha-Trehalose 6-phosphate [cytosol] | several | 2.7.1.69 | - | -
TRP_Ltex: L-tryptophan diffusion extracellular to periplasm | L-tryptophan [extracellular space] ⇌ L-tryptophan [periplasm] | several | - | - | -
TRPt2rpp: L-tryptophan reversible transport via proton symport, periplasmatic | H+ [periplasm] + L-tryptophan [periplasm] ⇌ H+ [cytosol] + L-tryptophan [cytosol] | several | - | - | -
TSACMGLUCtex: thiomethyl-sulphoxide-acetaminophen-glucuronide diffusion extracellular to periplasm | thiomethyl-sulphoxide-acetaminophen-glucuronide [extracellular space] ⇌ thiomethyl-sulphoxide-acetaminophen-glucuronide [periplasm] | several | - | - | -
TSACMGLUCt2pp: Glucuronate transport in via proton symport thiomethyl-sulphoxide-acetaminophen-glucuronide, periplasmatic | H+ [periplasm] + thiomethyl-sulphoxide-acetaminophen-glucuronide [periplasm] → H+ [cytosol] + thiomethyl-sulphoxide-acetaminophen-glucuronide [cytosol] | several | - | - | -
TSULtex: thiosulfate(2-) diffusion extracellular to periplasm | thiosulfate(2-) [extracellular space] ⇌ thiosulfate(2-) [periplasm] | several | - | - | -
TSULabcpp: thiosulfate transport via ABC system, periplasmatic | ATP [cytosol] + H2O [cytosol] + thiosulfate(2-) [periplasm] → ADP [cytosol] + H+ [cytosol] + phosphate [cytosol] + thiosulfate(2-) [cytosol] | several | 3.6.3.25 | - | -
TTDCAtex: tetradecanoate (n-C14:0) diffusion extracellular to periplasm | tetradecanoate (n-C14:0) [extracellular space] ⇌ tetradecanoate (n-C14:0) [periplasm] | several | - | - | -
TTDCAt2pp: Tetradecanoate transport via proton symport, periplasmatic | H+ [periplasm] + tetradecanoate (n-C14:0) [periplasm] → H+ [cytosol] + tetradecanoate (n-C14:0) [cytosol] | several | - | - | -
TYR_Ltex: L-tyrosine diffusion extracellular to periplasm | L-tyrosine [extracellular space] ⇌ L-tyrosine [periplasm] | several | - | - | -
TYRt2rpp: L-tyrosine reversible transport via proton symport, periplasmatic | H+ [periplasm] + L-tyrosine [periplasm] ⇌ H+ [cytosol] + L-tyrosine [cytosol] | several | - | - | -
URAtex: uracil diffusion extracellular to periplasm | uracil [extracellular space] ⇌ uracil [periplasm] | several | - | - | -
URAt2pp: uracil transport in via proton symport, periplasmatic | H+ [periplasm] + uracil [periplasm] → H+ [cytosol] + uracil [cytosol] | several | - | - | -
UREAtex: Urea diffusion extracellular to periplasm | Urea [extracellular space] ⇌ Urea [periplasm] | several | - | - | -
UREAtpp: Urea Transport via Facilitate Diffusion, periplasmatic | Urea [periplasm] ⇌ Urea [cytosol] | several | - | - | -
URItex: Uridine diffusion extracellular to periplasm | Uridine [extracellular space] ⇌ Uridine [periplasm] | several | - | - | -
URIt2rpp: Uridine Transport in via Proton Symport Reversible, periplasmatic | H+ [periplasm] + Uridine [periplasm] ⇌ H+ [cytosol] + Uridine [cytosol] | several | - | - | -
VAL_Ltex: L-valine diffusion extracellular to periplasm | L-valine [extracellular space] ⇌ L-valine [periplasm] | several | - | - | -
VALabcpp: L-valine transport via ABC system, periplasmatic | ATP [cytosol] + H2O [cytosol] + L-valine [periplasm] → ADP [cytosol] + H+ [cytosol] + phosphate [cytosol] + L-valine [cytosol] | several | - | - | -
VALt2rpp: L-valine reversible transport via proton symport, periplasmatic | H+ [periplasm] + L-valine [periplasm] ⇌ H+ [cytosol] + L-valine [cytosol] | several | - | - | -
XANtex: Xanthine diffusion extracellular to periplasm | Xanthine [extracellular space] ⇌ Xanthine [periplasm] | several | - | - | -
XANt2pp: xanthine transport in via proton symport, periplasmatic | H+ [periplasm] + Xanthine [periplasm] → H+ [cytosol] + Xanthine [cytosol] | several | - | - | -
XTSNtex: xanthosine diffusion extracellular to periplasm | xanthosine [extracellular space] ⇌ xanthosine [periplasm] | several | - | - | -
XTSNt2rpp: Xanthosine transport via proton symport (periplasm), periplasmatic | H+ [periplasm] + xanthosine [periplasm] ⇌ H+ [cytosol] + xanthosine [cytosol] | several | - | - | -
XYL_Dtex: aldehydo-D-xylose diffusion extracellular to periplasm | aldehydo-D-xylose [extracellular space] ⇌ aldehydo-D-xylose [periplasm] | several | - | - | -
XYLabcpp: D-xylose transport via ABC system, periplasmatic | ATP [cytosol] + H2O [cytosol] + aldehydo-D-xylose [periplasm] → ADP [cytosol] + H+ [cytosol] + phosphate [cytosol] + aldehydo-D-xylose [cytosol] | several | - | - | -
XYLtpp: D-Xylose Reversible Transport, periplasmatic | aldehydo-D-xylose [periplasm] ⇌ aldehydo-D-xylose [cytosol] | several | - | - | -
ZN2tex: Zinc diffusion extracellular to periplasm | Zinc [extracellular space] ⇌ Zinc [periplasm] | several | - | - | -
ZNabcpp: zinc transport via ABC system, periplasmatic | ATP [cytosol] + H2O [cytosol] + Zinc [periplasm] → ADP [cytosol] + H+ [cytosol] + phosphate [cytosol] + Zinc [cytosol] | several | 3.6.3.5 | - | -